Lysine biosynthesis in an organism or community that the file does not name
Subsystem of Model Exported from COBRA Toolbox (emilpaulitz/PCM), a genome-scale metabolic model of an organism or community that the file does not name. It holds 6 reactions and 7 genes.

1. ATP:L-aspartate 4-phosphotransferase (R00480), EC 2.7.2.4
   Adenosine 5-triphosphate + Aspartate → Adenosine 5-diphosphate + Aspartyl-4-phosphate  (chloroplast)
   Genes: Lj1g3v3904250.1 or Lj4g3v2578310.1 or Lj6g3v0292010.1

2. L-Aspartate-4-semialdehyde:NADP+ oxidoreductase (phosphorylating) (R02291), EC 1.2.1.11
   Nicotinamide adenine dinucleotide phosphate + Orthophosphate + Aspartate 4-semialdehyde ⇌ Nicotinamide adenine dinucleotide phosphate - reduced + H+, proton + Aspartyl-4-phosphate  (chloroplast)
   Genes: Lj4g3v3113380.1 or Lj4g3v3113380.2

3. L-homoserine:NADP+ oxidoreductase (R01775), EC 1.1.1.3
   Nicotinamide adenine dinucleotide phosphate + Homoserine ⇌ Nicotinamide adenine dinucleotide phosphate - reduced + H+, proton + Aspartate 4-semialdehyde  (chloroplast)

4. 2,3,4,5-tetrahydrodipicolinate:NAD+ 4-oxidoreductase (R04198), EC 1.17.1.8
   H2O, water + Nicotinamide adenine dinucleotide + 2,3,4,5-Tetrahydrodipicolinate ⇌ Nicotinamide adenine dinucleotide - reduced + H+, proton + (2S,4S)-4-Hydroxy-2,3,4,5-tetrahydrodipicolinate  (chloroplast)

5. LL-2,6-diaminoheptanedioate:2-oxoglutarate aminotransferase (R07613), EC 2.6.1.83
   alpha-Ketoglutarate, 2-Oxoglutarate + Diaminopimelate ⇌ H2O, water + Glutamate + H+, proton + 2,3,4,5-Tetrahydrodipicolinate  (chloroplast)
   Genes: Lj4g3v0412700.1 or Lj6g3v1078410.1

6. LL-2,6-Diaminoheptanedioate 2-epimerase (R02735), EC 5.1.1.7
   Diaminopimelate ⇌ meso-Diaminopimelate  (chloroplast)